Citric acid cycle in Oscillibacter nov ERR1022355
Subsystem of AGORA2 Oscillibacter nov ERR1022355, a genome-scale metabolic model of Oscillibacter nov ERR1022355, version 2.01. It holds 6 reactions and 7 genes.
Reactions are grouped by the subsystem they have in other AGORA2 strains.

reaction | equation | compartment | EC | gene rule | PMID
fumarate reductase | 2-Demethylmenaquinol 8 + Fumarate → 2-Demethylmenaquinone 8 + Succinate | cytoplasm | 1.3.99.1 | - | -
fumarate reductase | Fumarate + Ubiquinol-8 → Ubiquinone-8 + Succinate | cytoplasm | 1.3.99.1 | - | -
Fumarase | Fumarate + H2O ⇌ L-malate | cytoplasm | 4.2.1.2 | ERR1022355.contigs.RAST.CDS.2348 | -
Oxaloacetate synthase, reversible | Citrate + CoA + H+ ⇌ Acetyl-CoA + H2O + Oxaloacetate | cytoplasm | 2.3.3.1, 2.3.3.3, 4.1.3.7 | ERR1022355.contigs.RAST.CDS.609 | -
phosphoenolpyruvate carboxykinase | ATP + Oxaloacetate ⇌ ADP + CO2 + Phosphoenolpyruvate | cytoplasm | 4.1.1.49 | ERR1022355.contigs.RAST.CDS.2689 | -
2-oxoglutarate synthase (irreversible) | CO2 + Reduced ferredoxin + Succinyl-CoA → 2-Oxoglutarate + CoA + Oxidized ferredoxin + H+ | cytoplasm | - | ERR1022355.contigs.RAST.CDS.425 or ERR1022355.contigs.RAST.CDS.423 or ERR1022355.contigs.RAST.CDS.424 or ERR1022355.contigs.RAST.CDS.426 | -

Genes: ERR1022355.contigs.RAST.CDS.2348, ERR1022355.contigs.RAST.CDS.609, ERR1022355.contigs.RAST.CDS.425, ERR1022355.contigs.RAST.CDS.423, ERR1022355.contigs.RAST.CDS.424, ERR1022355.contigs.RAST.CDS.426, ERR1022355.contigs.RAST.CDS.2689